new_model_v3 (LewisLabUCSD/celegans_reconciliation): Sphingolipid metabolism
Organism: an organism or community that the file does not name
24 reactions and 40 genes.

reaction | equation | compartment | EC | gene rule | PMID
Palmitoyl-CoA:L-serine C-palmitoyltransferase (decarboxylating) | H+ + L-Serine + Palmitoyl-CoA (n-C16:0CoA) → CO2 + Coenzyme A + 3-Dehydrosphinganine | cytosol | - | C23H3.4 or F43H9.2 or T22G5.5 | -
3-dehydrosphinganine reductase | H+ + Nicotinamide adenine dinucleotide phosphate - reduced + 3-Dehydrosphinganine → Nicotinamide adenine dinucleotide phosphate + Sphinganine | cytosol | - | TBD | -
acyl-CoA:sphingosine N-acyltransferase | R total Coenzyme A + Sphinganine ⇌ H+ + Coenzyme A + dihydroceramide | cytosol | - | C09G4.1 or K02G10.6 or Y6B3B.10 | -
N-acylsphingosine amidohydrolase | H2O + dihydroceramide → R total + Sphinganine | cytosol | - | W02F12.2 | -
sphinganine kinase | ATP + Sphinganine → ADP + H+ + Sphinganine 1-phosphate | cytosol | - | C34C6.5 | -
Sphinganine-1-phosphate pamlmitaldehyde-lyase | Sphinganine 1-phosphate → Ethanolamine phosphate + Hexadecanal | cytosol | - | Y66H1B.4 or B0222.4 | -
Sphinganine 1-phosphate phosphohydrolase | H2O + Sphinganine 1-phosphate → Phosphate + Sphinganine | cytosol | - | F13E6.5 or F53C3.13 or T28D9.3 | -
sphingolipid delta-4 desaturase | H+ + Nicotinamide adenine dinucleotide phosphate - reduced + O2 + dihydroceramide → 2 H2O + Nicotinamide adenine dinucleotide phosphate + ceramide | cytosol | - | F33D4.4 or Y54E5A.1 | -
Acyl-CoA:sphingosine N-acyltransferase | R total Coenzyme A + Sphingosine ⇌ H+ + Coenzyme A + ceramide | cytosol | - | C09G4.1 or K02G10.6 or Y6B3B.10 | -
N-Acylsphingosine amidohydrolase | H2O + ceramide → R total + Sphingosine | cytosol | - | W02F12.2 or (F27E5.1 or K11D2.2) | -
sphingosine kinase | ATP + Sphingosine → ADP + H+ + Sphingosine 1-phosphate | cytosol | - | C34C6.5 | -
sphingosine-1-phosphate palmitaldehyde-lyase (phosphoethanolamine-forming) | Sphingosine 1-phosphate → Ethanolamine phosphate + Hexadecenal | cytosol | - | Y66H1B.4 or B0222.4 | -
Sphingosine 1-phosphate phosphohydrolase | H2O + Sphingosine 1-phosphate → Phosphate + Sphingosine | cytosol | - | F13E6.5 or F53C3.13 or T28D9.3 | -
ceramide:phosphatidylcholine cholinephosphotransferase | Phosphatidylcholine + ceramide → diacylglycerol (phospholipids) + Sphingomyelin | cytosol | - | W07E6.3 or H21P03.3 or F53H8.4 or Y22D7AL.8 | -
Sphingomyelin cholinephosphohydrolase | H2O + Sphingomyelin → H+ + Choline phosphate + ceramide | cytosol | - | (B0252.2 or ZK455.4 or W03G1.7) or T27F6.6 or R05D11.9 | -
ATP:ceramide 1-phosphotransferase | ATP + ceramide → ADP + H+ + ceramide 1-phosphate | cytosol | - | T10B11.2 | -
Ceramide 1-phosphate phosphohydrolase | H2O + ceramide 1-phosphate → Phosphate + ceramide | cytosol | - | F13E6.5 or F53C3.13 or T28D9.3 | -
UDP-glucose:N-acylsphingosine D-glucosyltransferase | UDPglucose + ceramide → H+ + UDP + glucocerebroside | cytosol | - | T06C12.10 or F20B4.6 or F59G1.1 | -
D-Glucosyl-N-acylsphingosine glucohydrolase | H2O + glucocerebroside → D-Glucose + ceramide | cytosol | - | (R08F11.1 or Y105E8A.10) or (C33C12.3 or C33C12.8 or F11E6.1 or Y4C6B.6) | -
UDP-alpha-D-galactose:N-acylsphingosine D-galactosyltransferase | UDPgalactose + ceramide ⇌ H+ + UDP + galactocerebroside | cytosol | - | TBD | -
D-galactosyl-N-acylsphingosine galactohydrolase | H2O + galactocerebroside → D-Galactose + ceramide | cytosol | - | C29E4.10 | -
beta-D-Galactosyl-1,4-beta-D-glucosylceramide galactohydrolase | H2O + galactosyl glucosyl ceramide ⇌ D-Galactose + glucocerebroside | cytosol | - | T19B10.3 or H22K11.2 | -
Acyl-CoA:sphingosylphosphorylcholine N-acyltransferase | R total Coenzyme A + sphingosylphosphorylcholine ⇌ H+ + Coenzyme A + Sphingomyelin | cytosol | - | C09G4.1 or K02G10.6 or Y6B3B.10 | -
sphingolipid delta-4 desaturase | H+ + Nicotinamide adenine dinucleotide - reduced + O2 + dihydroceramide → 2 H2O + Nicotinamide adenine dinucleotide + ceramide | cytosol | - | F33D4.4 or Y54E5A.1 | -